One subsystem of ArabidopsisCoreModel (ankueken/concordant_complexes), a genome-scale metabolic model of Arabidopsis thaliana: 6 reactions and 15 genes.

1. ANT synthase, EC 4.1.3.27
   Chorismate + Glutamine -> H+, proton + Pyruvate + Glutamate + Anthranilate  (chloroplast)
   Genes: 2* (AT1G24807) and 2* (AT3G55870 or ASA1 or ASA2)

2. ANT PR-transferase, EC 2.4.2.18
   5-Phosphoribosyl 1-pyrophosphate + Anthranilate -> H+, proton + Diphosphate, Pyrophosphate + 5-Phosphoribosyl-anthranilate  (chloroplast)
   Genes: TRP1

3. Ind-GP synthase, EC 4.1.1.48
   H+, proton + 1-(2-Carboxyphenylamino)-1-deoxy-D-ribulose 5-phosphate -> H2O, water + CO2, carbon dioxide + Indole-glycerol 3-phosphate  (chloroplast)
   Genes: AT5G48220 or AT2G04400

4. Ind-GP lyase, EC 4.1.2.8
   Indole-glycerol 3-phosphate -> Glyceraldehyde 3-phosphate + Indole  (chloroplast)
   Genes: TSA1 or AT4G02610

5. Trp synthase, EC 4.2.1.20, 4.2.1.222
   Serine + Indole -> H2O, water + Tryptophan  (chloroplast)
   Genes: TSA1 and (TSB2 or TSB1)

6. PR-ANT isomerase, EC 5.3.1.24
   5-Phosphoribosyl-anthranilate -> 1-(2-Carboxyphenylamino)-1-deoxy-D-ribulose 5-phosphate  (chloroplast)
   Genes: PAI2 or PAI3 or PAI1

Genes: 2*, AT1G24807, AT3G55870, ASA1, ASA2, TRP1, PAI2, PAI3, PAI1, AT5G48220, AT2G04400, TSA1, AT4G02610, TSB2, TSB1

Subsystem: tryptophan synthesis